Inorganic Ion Transport and Metabolism in an organism or community that the file does not name
Subsystem of bin20.mdl (vicru93/Community-scale-metabolic-modelling-in-AD), a genome-scale metabolic model of an organism or community that the file does not name. It holds 6 reactions and 10 genes.
The model file names no subsystems; reactions are grouped by the subsystem or pathway that their identifiers have in BiGG, VMH, KEGG or MetaCyc, so a group may be only a fragment of its pathway.

1. zinc transport via ABC system, EC 3.A.1.15.-, 7.2.2.s
   H2O [cytosol] + ATP [cytosol] + Zn2+ [extracellular space] => ADP [cytosol] + Phosphate [cytosol] + Zn2+ [cytosol] + H+ [cytosol]
   Genes: bin20.fa_assembly.RAST.CDS.175_mRNA and bin20.fa_assembly.RAST.CDS.175 and bin20.fa_assembly.RAST.CDS.174 and bin20.fa_assembly.RAST.CDS.174_mRNA

2. Inorganic phosphate transporter, EC 2.A.20.-.-
   Phosphate [cytosol] + H+ [cytosol] => Phosphate [extracellular space] + H+ [extracellular space]
   Genes: bin20.fa_assembly.RAST.CDS.545 and bin20.fa_assembly.RAST.CDS.545_mRNA

3. Mercury (Hg+2) ABC transporter (periplasm)
   H2O [cytosol] + ATP [cytosol] + Hg2+ [cytosol] => ADP [cytosol] + Phosphate [cytosol] + H+ [cytosol] + Hg2+ [extracellular space]
   Genes: bin20.fa_assembly.RAST.CDS.2295 and bin20.fa_assembly.RAST.CDS.2925 and bin20.fa_assembly.RAST.CDS.2457 and bin20.fa_assembly.RAST.CDS.510

4. ATP phosphohydrolase (ferric-ion-transporting), EC 3.6.3.30
   H2O [cytosol] + ATP [cytosol] + fe3 [extracellular space] => ADP [cytosol] + Phosphate [cytosol] + H+ [cytosol] + fe3 [cytosol]

5. enterobactin Fe(III) binding (spontaneous)
   Enterobactin + fe3 <=> Fe-enterochlin  (extracellular space)

6. Chloride/proton antiport
   H+ [cytosol] + 2 Cl- [extracellular space] => H+ [extracellular space] + 2 Cl- [cytosol]